ammonia assimilation cycle II in an organism or community that the file does not name
Subsystem of filtered-Reactions.tbl (DriesClose/Validation-PaRMMoSaHN), a genome-scale metabolic model of an organism or community that the file does not name. It holds 4 reactions and 2 genes.

1. glutamine synthetase, putative, EC 6.3.1.2
   ATP + NH3 + Undecaprenyl-diphospho-N-acetylmuramoyl-(N-acetylglucosamine)-L-alanyl-D-glutamyl-L-lysyl-D-alanyl-D-alanine => Phosphate + H+ + ADP + Undecaprenyl-diphospho-N-acetylmuramoyl-(N-acetylglucosamine)-L-alanyl-D-glutaminyl-L-lysyl-D-alanyl-D-alanine  (cytosol)
   Genes: KDHFCO_12920

2. glutamine synthetase, putative, EC 6.3.1.2
   ATP + NH3 + Undecaprenyl-diphospho-N-acetylmuramoyl--N-acetylglucosamine-L-ala-D-glu-meso-2-6-diaminopimeloyl-D-ala-D-ala => Phosphate + H+ + ADP + Undecaprenyl-diphospho-N-acetylmuramoyl-(N-acetylglucosamine)-L-alanyl-D-glutaminyl-meso-2,6-diaminopimeloyl-D-alanyl-D-alanine  (cytosol)
   Genes: KDHFCO_12920

3. L-Glutamate:ammonia ligase (ADP-forming), EC 6.3.1.2
   ATP + L-Glutamate + NH3 => Phosphate + H+ + ADP + L-Glutamine  (cytosol)
   Genes: KDHFCO_12920

4. L-Glutamate:ferredoxin oxidoreductase (transaminating), EC 1.4.7.1
   2 H+ + 2-Oxoglutarate + L-Glutamine + 2 Reducedferredoxin => 2 L-Glutamate + 2 Oxidizedferredoxin  (cytosol)
   Genes: KDHFCO_06165

Genes: KDHFCO_12920, KDHFCO_06165